Drug metabolism in Staphylococcus aureus subsp aureus VRS11b
Subsystem of AGORA2 Staphylococcus aureus subsp aureus VRS11b, a genome-scale metabolic model of Staphylococcus aureus subsp aureus VRS11b, version 2.01. It holds 7 reactions and 4 genes.

1. 5-aminosalicylic acid acetylation
   5-Aminosalicylic Acid (Mesalamine) [extracellular space] + Acetyl-CoA [cytosol] => N-Acetyl-5-Aminosalicylic Acid [extracellular space] + CoA [cytosol]
   Genes: 1116225.3.2585_49.peg

2. Glycerone Phosphate Phosphohydrolase (Fostamatinib)
   O2 [extracellular space] + R788 (Fostamatinib) [extracellular space] => CO2 [extracellular space] + H+ [cytosol] + phosphate [cytosol] + R406 [extracellular space]
   Genes: 1116225.3.2513.peg

3. Chloramphenicol Microbiota nitroreduction
   Chloramphenicol + H+ + NADPH <=> H2O + NADP+ + Nitrosochloramphenicol  (cytosol)
   Genes: 1116225.3.2407.peg

4. Clonazepam Microbiota nitroreduction
   Clonazepam + 3 H+ + 3 NADPH <=> 7-Aminoclonazepam + 2 H2O + 3 NADP+  (cytosol)
   Genes: 1116225.3.2407.peg

5. Cytidine Deaminase (Gemcitabine)
   Gemcitabine + H2O + H+ => 2,2-Difluorodeoxyuridine + Ammonium  (cytosol)
   Genes: 1116225.3.1496.peg

6. 5-aminosalicylic acid acetylation
   Acetyl-CoA [cytosol] + Isoniazid [extracellular space] <=> N-Acetylisoniazid [extracellular space] + CoA [cytosol]
   Genes: 1116225.3.2585_49.peg

7. Nitrazepam Microbiota nitroreduction
   3 H+ + 3 NADPH + Nitrazepam, Benzalin, Neozepam <=> 7-Amino Nitrozepam + 2 H2O + 3 NADP+  (cytosol)
   Genes: 1116225.3.2407.peg